Path2Models BMID000000140740: Peptidoglycan biosynthesis
Organism: Burkholderia mallei (strain NCTC 10229)
14 reactions and 23 genes.
The model assigns no subsystems; reactions are grouped by the KEGG pathway of their KEGG reaction, so a group may be only a fragment of its pathway. Arrows are two-way because the pipeline did not curate directions.

- H(+) + UDP-N-acetylmuramoyl-L-alanyl-D-glutamyl-6-carboxy-L-lysyl-D-alanyl-D-alanine + ADP + phosphate <-> UDP-N-acetylmuramoyl-L-alanyl-D-gamma-glutamyl-meso-2,6-diaminoheptanedioate(4-) + ATP + D-alanyl-D-alanine in the intracellular. UDP-N-acetylmuramoyl-L-alanyl-D-glutamyl-meso-2,6-diaminoheptanedioate:D-alanyl-D-alanine ligase(ADP-forming) (EC 6.3.2.10, 6.3.2.15), encoded by BMA10229_A1335 or MetaCyc_GJI8_1335_MONOMER.
- H(+) + D-alanyl-D-alanine + ADP + phosphate <-> 2 D-alanine zwitterion + ATP in the intracellular. D-alanine:D-alanine ligase (ADP-forming) (EC 6.3.2.4), encoded by BMA10229_A1329 or MetaCyc_GJI8_1329_MONOMER.
- H(+) + ADP + UDP-N-acetyl-alpha-D-muramoyl-L-alanyl-gamma-D-glutamyl-L-lysyl-D-alanyl-D-alanine + phosphate <-> ATP + D-alanyl-D-alanine + UDP-N-acetylmuramoyl-L-alanyl-D-gamma-glutamyl-L-lysine(3-) in the intracellular. UDP-N-acetylmuramoyl-L-alanyl-D-glutamyl-L-lysine:alanyl-D-alanine ligase (ADP-forming) (EC 6.3.2.10), encoded by BMA10229_A1335.
- H(+) + UDP-N-acetylmuramoyl-L-alanyl-D-gamma-glutamyl-meso-2,6-diaminoheptanedioate(4-) + ADP + phosphate <-> ATP + meso-2,6-diaminopimelic acid dizwitterion + UDP-N-acetylmuramoyl-L-alanyl-D-glutamate(4-) in the intracellular. UDP-N-acetylmuramoyl-L-alanyl-D-glutamate:(L)-meso-2,6-diaminoheptanedioate gamma-ligase (ADP-forming) (EC 6.3.2.13), encoded by BMA10229_A1336 or MetaCyc_GJI8_1336_MONOMER.
- H(+) + ADP + phosphate + UDP-N-acetylmuramoyl-L-alanyl-D-glutamate(4-) <-> UDP-N-acetylmuramoyl-L-alaninate(3-) + ATP + D-glutamate in the intracellular. UDP-N-acetylmuramoyl-L-alanine:D-glutamate ligase(ADP-forming) (EC 6.3.2.9), encoded by BMA10229_A1333 or MetaCyc_GJI8_1333_MONOMER.
- H(+) + UDP-N-acetylmuramoyl-L-alaninate(3-) + ADP + phosphate <-> ATP + L-alanine zwitterion + UDP-N-acetyl-alpha-D-muramate in the intracellular. UDP-N-acetylmuramate:L-alanine ligase (ADP-forming) (EC 6.3.2.8), encoded by BMA10229_A1330 or MetaCyc_GJI8_1330_MONOMER.
- H(+) + NADH(2-) + UDP-N-acetyl-3-O-(1-carboxylatovinyl)-alpha-D-glucosamine <-> UDP-N-acetyl-alpha-D-muramate + NAD(+) in the intracellular. UDP-N-acetylmuramate:NADP+ oxidoreductase (EC 1.1.1.158), encoded by BMA10229_A2509.
- H(+) + UDP-N-acetyl-3-O-(1-carboxylatovinyl)-alpha-D-glucosamine + NADPH <-> NADP(+) + UDP-N-acetyl-alpha-D-muramate in the intracellular. UDP-N-acetylmuramate:NADP+ oxidoreductase (EC 1.1.1.158), encoded by BMA10229_A2509 or MetaCyc_GJI8_2509_MONOMER.
- H2O + Undecaprenyl diphosphate <-> H(+) + ditrans,octacis-undecaprenyl phosphate + phosphate in the intracellular. undecaprenyl-diphosphate phosphohydrolase (EC 3.6.1.27), encoded by BMA10229_0025 or BMA10229_A2575 or MetaCyc_GJI8_2575_MONOMER.
- undecaprenyldiphosphonato-N-acetylmuramoyl-L-alanyl-D-gamma-glutamyl-L-lysyl-D-alanyl-D-alanine + UMP(2-) <-> UDP-N-acetyl-alpha-D-muramoyl-L-alanyl-gamma-D-glutamyl-L-lysyl-D-alanyl-D-alanine + ditrans,octacis-undecaprenyl phosphate in the intracellular. UDPMurAc(oyl-L-Ala-D-gamma-Glu-L-Lys-D-Ala-D-Ala):undecaprenyl-phosphate phospho-N-acetylmuramoyl-pentapeptide-transferase (EC 2.7.8.13), encoded by BMA10229_A1334.
- UDP-N-acetylmuramoyl-L-alanyl-D-glutamyl-6-carboxy-L-lysyl-D-alanyl-D-alanine + ditrans,octacis-undecaprenyl phosphate <-> N-acetylmuramoyl-L-alanyl-D-glutamyl-meso-2,6-diaminopimelyl-D-alanyl-D-alanine-diphosphoundecaprenol + UMP(2-) in the intracellular. UDP-N-acetylmuramoyl-L-alanyl-gamma-D-glutamyl-meso-2,6-diaminopimeloyl-D-alanyl-D-alanine:undecaprenyl-phosphate phospho-N-acetylmuramoyl-pentapeptide-transferase (EC 2.7.8.13), encoded by BMA10229_A1334 or MetaCyc_GJI8_1334_MONOMER.
- H(+) + N-acetylmuramoyl-L-alanyl-D-glutamyl-meso-2,6-diaminopimelyl-D-alanyl-D-alanine-diphosphoundecaprenyl-N-acetylglucosamine + UDP <-> N-acetylmuramoyl-L-alanyl-D-glutamyl-meso-2,6-diaminopimelyl-D-alanyl-D-alanine-diphosphoundecaprenol + UDP-N-acetyl-alpha-D-glucosamine(2-) in the intracellular. UDP-N-acetyl-D-glucosamine:undecaprenyl-diphospho-N-acetylmuramoyl-L-alanyl-gamma-D-glutamyl-meso-2,6-diaminopimeloyl-D-alanyl-D-alanine 4-beta-N-acetylglucosaminlytransferase (EC 2.4.1.227), encoded by BMA10229_A1331 or MetaCyc_GJI8_1331_MONOMER.
- UDP-N-acetyl-alpha-D-glucosamine(2-) + phosphoenolpyruvate <-> UDP-N-acetyl-3-O-(1-carboxylatovinyl)-alpha-D-glucosamine + phosphate in the intracellular. Phosphoenolpyruvate:UDP-N-acetyl-D-glucosamine 1-carboxyvinyl-transferase (EC 2.5.1.7), encoded by BMA10229_0480 or BMA10229_A1786 or MetaCyc_GJI8_3888_MONOMER or MetaCyc_GJI8_1786_MONOMER.
- H(+) + undecaprenyldiphosphonato-N-acetyl-(N-acetylglucosaminyl)muramoyl-L-alanyl-gamma-D-glutamyl-L-lysyl-D-alanyl-D-alanine + UDP <-> undecaprenyldiphosphonato-N-acetylmuramoyl-L-alanyl-D-gamma-glutamyl-L-lysyl-D-alanyl-D-alanine + UDP-N-acetyl-alpha-D-glucosamine(2-) in the intracellular. UDP-N-acetyl-D-glucosamine:N-acetyl-alpha-D-muramyl(oyl-L-Ala-gamma-D-Glu-L-Lys-D-Ala-D-Ala)-diphosphoundecaprenol 4-beta-N-acetylglucosaminlytransferase (EC 2.4.1.227), encoded by BMA10229_A1331 or MetaCyc_GJI8_1331_MONOMER.